# Nitrotoluene degradation - Clostridium botulinum A ATCC 3502
KEGG pathway cbo00633
Organism: Clostridium botulinum A ATCC 3502 (Prokaryotes > Bacteria > Clostridia > Clostridium)
Derived from the reference map by orthology, which does not show that the pathway is active here.
Only part of this genome's gene assignments is listed here.
Class: Metabolism > Xenobiotics biodegradation and metabolism

Reactions
2,4-Diamino-6-nitrotoluene <=> 2,4-Diamino-6-hydroxylaminotoluene (R08034, EC 1.12.99.6, 1.2.7.4). Catalysed by anaerobic carbon-monoxide dehydrogenase iron sulfur subunit: CBO1332; anaerobic carbon-monoxide dehydrogenase catalytic subunit: CBO1331, CBO2218; hydrogenase large subunit: hupL (CBO1840); hydrogenase small subunit: hupS (CBO1841).
